miBC2022_Pumilibacter_muris_CLA_AA_M08-draft (thh32/MiMiC2), a genome-scale metabolic model of an organism or community that the file does not name: subsystems with one or two reactions (part 1 of 4)

glycolate and glyoxylate degradation I
- H+ + 2 Glyoxalate -> CO2 + Tartronate semialdehyde in the cytosol. glyoxylate carboxy-lyase (dimerizing; tartronate-semialdehyde-forming) (EC 4.1.1.47), encoded by NODE_5_length_212698_cov_356.816241_45342_46994.

pyruvate fermentation to acetoin III
- Pyruvate + H+ + TPP -> CO2 + 2-Hydroxyethyl-ThPP in the cytosol. pyruvate:thiamin diphosphate acetaldehydetransferase (decarboxylating) (EC 2.2.1.6, 4.1.3.18), encoded by NODE_5_length_212698_cov_356.816241_45342_46994.

L-methionine degradation III
- Pyruvate + H+ + TPP -> CO2 + 2-Hydroxyethyl-ThPP in the cytosol. pyruvate:thiamin diphosphate acetaldehydetransferase (decarboxylating) (EC 2.2.1.6, 4.1.3.18), encoded by NODE_5_length_212698_cov_356.816241_45342_46994.
- H+ + NADH + Propanal <-> NAD + Optal in the cytosol. Propane-1,3-diol:NAD+ 1-oxidoreductase (EC 1.1.1.202), encoded by NODE_4_length_220726_cov_371.739609_109329_111899.

pyruvate fermentation to ethanol II
- Pyruvate + H+ + TPP -> CO2 + 2-Hydroxyethyl-ThPP in the cytosol. pyruvate:thiamin diphosphate acetaldehydetransferase (decarboxylating) (EC 2.2.1.6, 4.1.3.18), encoded by NODE_5_length_212698_cov_356.816241_45342_46994.
- H+ + NADH + Propanal <-> NAD + Optal in the cytosol. Propane-1,3-diol:NAD+ 1-oxidoreductase (EC 1.1.1.202), encoded by NODE_4_length_220726_cov_371.739609_109329_111899.

pyruvate fermentation to acetate VIII
- Pyruvate + H+ + TPP -> CO2 + 2-Hydroxyethyl-ThPP in the cytosol. pyruvate:thiamin diphosphate acetaldehydetransferase (decarboxylating) (EC 2.2.1.6, 4.1.3.18), encoded by NODE_5_length_212698_cov_356.816241_45342_46994.

acetaldehyde biosynthesis II
- Pyruvate + H+ + TPP -> CO2 + 2-Hydroxyethyl-ThPP in the cytosol. pyruvate:thiamin diphosphate acetaldehydetransferase (decarboxylating) (EC 2.2.1.6, 4.1.3.18), encoded by NODE_5_length_212698_cov_356.816241_45342_46994.

long chain fatty acid ester synthesis (engineered)
- Pyruvate + H+ + TPP -> CO2 + 2-Hydroxyethyl-ThPP in the cytosol. pyruvate:thiamin diphosphate acetaldehydetransferase (decarboxylating) (EC 2.2.1.6, 4.1.3.18), encoded by NODE_5_length_212698_cov_356.816241_45342_46994.

pyruvate decarboxylation to acetyl CoA
- Pyruvate + H+ + TPP -> CO2 + 2-Hydroxyethyl-ThPP in the cytosol. pyruvate:thiamin diphosphate acetaldehydetransferase (decarboxylating) (EC 2.2.1.6, 4.1.3.18), encoded by NODE_5_length_212698_cov_356.816241_45342_46994.

lychnose and isolychnose biosynthesis
- 2 Melitose <-> Sucrose + 1F-alpha-D-Galactosylraffinose in the cytosol. raffinose:raffinose 1F-alpha-D-galactosyltransferase (EC 2.4.1.166), encoded by NODE_3_length_264418_cov_367.729160_221180_221989.
- 2 Melitose <-> Sucrose + 3F-alpha-D-Galactosylraffinose in the cytosol. raffinose:raffinose 3F-alpha-D-galactosyltransferase (EC 2.4.1.166), encoded by NODE_3_length_264418_cov_367.729160_221180_221989.

stellariose and mediose biosynthesis
- 2 Melitose <-> Sucrose + 1F-alpha-D-Galactosylraffinose in the cytosol. raffinose:raffinose 1F-alpha-D-galactosyltransferase (EC 2.4.1.166), encoded by NODE_3_length_264418_cov_367.729160_221180_221989.
- 2 Melitose <-> Sucrose + 3F-alpha-D-Galactosylraffinose in the cytosol. raffinose:raffinose 3F-alpha-D-galactosyltransferase (EC 2.4.1.166), encoded by NODE_3_length_264418_cov_367.729160_221180_221989.

arsenic detoxification (yeast)
- H2O + ATP -> H+ + ADP + Phosphate in the cytosol. ATP phosphohydrolase (protein-secreting) (EC 7.6.2.2, 3.6.3.44), encoded by (NODE_1_length_542186_cov_348.989008_109847_111376 or NODE_1_length_542186_cov_348.989008_492457_490946 or NODE_5_length_212698_cov_356.816241_1771_3120) and (NODE_1_length_542186_cov_348.989008_489968_488649 or NODE_1_length_542186_cov_348.989008_111453_112826) and NODE_1_length_542186_cov_348.989008_216262_217014 and (NODE_1_length_542186_cov_348.989008_58261_59385 or NODE_2_length_407529_cov_358.911617_289213_290937 or NODE_2_length_407529_cov_358.911617_291027_292712 or NODE_5_length_212698_cov_356.816241_20011_18896 or NODE_5_length_212698_cov_356.816241_179085_179843 or NODE_6_length_177743_cov_364.781247_43700_45442 or NODE_6_length_177743_cov_364.781247_41911_43662 or NODE_6_length_177743_cov_364.781247_7740_9539 or NODE_6_length_177743_cov_364.781247_78807_80462 or NODE_6_length_177743_cov_364.781247_9547_11436 or NODE_6_length_177743_cov_364.781247_119611_120558 or NODE_7_length_161188_cov_341.758775_79332_77698) and NODE_2_length_407529_cov_358.911617_183809_180999.
- H2O [cytosol] + ATP [cytosol] + fe3 [extracellular space] -> H+ [cytosol] + ADP [cytosol] + Phosphate [cytosol] + fe3 [cytosol]. ATP phosphohydrolase (ferric-ion-transporting) (EC 3.6.3.30, 7.2.2.e), encoded by NODE_1_length_542186_cov_348.989008_58261_59385 or NODE_5_length_212698_cov_356.816241_20011_18902 or NODE_1_length_542186_cov_348.989008_175406_176683.

arsenate detoxification III (mycothiol)
- H2O + ATP -> H+ + ADP + Phosphate in the cytosol. ATP phosphohydrolase (protein-secreting) (EC 7.6.2.2, 3.6.3.44), encoded by (NODE_1_length_542186_cov_348.989008_109847_111376 or NODE_1_length_542186_cov_348.989008_492457_490946 or NODE_5_length_212698_cov_356.816241_1771_3120) and (NODE_1_length_542186_cov_348.989008_489968_488649 or NODE_1_length_542186_cov_348.989008_111453_112826) and NODE_1_length_542186_cov_348.989008_216262_217014 and (NODE_1_length_542186_cov_348.989008_58261_59385 or NODE_2_length_407529_cov_358.911617_289213_290937 or NODE_2_length_407529_cov_358.911617_291027_292712 or NODE_5_length_212698_cov_356.816241_20011_18896 or NODE_5_length_212698_cov_356.816241_179085_179843 or NODE_6_length_177743_cov_364.781247_43700_45442 or NODE_6_length_177743_cov_364.781247_41911_43662 or NODE_6_length_177743_cov_364.781247_7740_9539 or NODE_6_length_177743_cov_364.781247_78807_80462 or NODE_6_length_177743_cov_364.781247_9547_11436 or NODE_6_length_177743_cov_364.781247_119611_120558 or NODE_7_length_161188_cov_341.758775_79332_77698) and NODE_2_length_407529_cov_358.911617_183809_180999.
- H2O [cytosol] + ATP [cytosol] + fe3 [extracellular space] -> H+ [cytosol] + ADP [cytosol] + Phosphate [cytosol] + fe3 [cytosol]. ATP phosphohydrolase (ferric-ion-transporting) (EC 3.6.3.30, 7.2.2.e), encoded by NODE_1_length_542186_cov_348.989008_58261_59385 or NODE_5_length_212698_cov_356.816241_20011_18902 or NODE_1_length_542186_cov_348.989008_175406_176683.

oleandomycin activation/inactivation
- H2O + ATP -> H+ + ADP + Phosphate in the cytosol. ATP phosphohydrolase (protein-secreting) (EC 7.6.2.2, 3.6.3.44), encoded by (NODE_1_length_542186_cov_348.989008_109847_111376 or NODE_1_length_542186_cov_348.989008_492457_490946 or NODE_5_length_212698_cov_356.816241_1771_3120) and (NODE_1_length_542186_cov_348.989008_489968_488649 or NODE_1_length_542186_cov_348.989008_111453_112826) and NODE_1_length_542186_cov_348.989008_216262_217014 and (NODE_1_length_542186_cov_348.989008_58261_59385 or NODE_2_length_407529_cov_358.911617_289213_290937 or NODE_2_length_407529_cov_358.911617_291027_292712 or NODE_5_length_212698_cov_356.816241_20011_18896 or NODE_5_length_212698_cov_356.816241_179085_179843 or NODE_6_length_177743_cov_364.781247_43700_45442 or NODE_6_length_177743_cov_364.781247_41911_43662 or NODE_6_length_177743_cov_364.781247_7740_9539 or NODE_6_length_177743_cov_364.781247_78807_80462 or NODE_6_length_177743_cov_364.781247_9547_11436 or NODE_6_length_177743_cov_364.781247_119611_120558 or NODE_7_length_161188_cov_341.758775_79332_77698) and NODE_2_length_407529_cov_358.911617_183809_180999.
- H2O [cytosol] + ATP [cytosol] + Puromycin [cytosol] -> H+ [cytosol] + ADP [cytosol] + Phosphate [cytosol] + Puromycin [extracellular space]. xenobiotic-transporting ATPase (EC 7.6.2.2, 3.6.3.44), encoded by NODE_2_length_407529_cov_358.911617_183809_180999 and (NODE_2_length_407529_cov_358.911617_289213_290937 or NODE_2_length_407529_cov_358.911617_291027_292712 or NODE_6_length_177743_cov_364.781247_43700_45442 or NODE_6_length_177743_cov_364.781247_41911_43662 or NODE_6_length_177743_cov_364.781247_7740_9539 or NODE_6_length_177743_cov_364.781247_78807_80462 or NODE_6_length_177743_cov_364.781247_9547_11436 or NODE_7_length_161188_cov_341.758775_79332_77698).

pyrimidine deoxyribonucleotides de novo biosynthesis IV
- H2O + ATP -> H+ + ADP + Phosphate in the cytosol. ATP phosphohydrolase (protein-secreting) (EC 7.6.2.2, 3.6.3.44), encoded by (NODE_1_length_542186_cov_348.989008_109847_111376 or NODE_1_length_542186_cov_348.989008_492457_490946 or NODE_5_length_212698_cov_356.816241_1771_3120) and (NODE_1_length_542186_cov_348.989008_489968_488649 or NODE_1_length_542186_cov_348.989008_111453_112826) and NODE_1_length_542186_cov_348.989008_216262_217014 and (NODE_1_length_542186_cov_348.989008_58261_59385 or NODE_2_length_407529_cov_358.911617_289213_290937 or NODE_2_length_407529_cov_358.911617_291027_292712 or NODE_5_length_212698_cov_356.816241_20011_18896 or NODE_5_length_212698_cov_356.816241_179085_179843 or NODE_6_length_177743_cov_364.781247_43700_45442 or NODE_6_length_177743_cov_364.781247_41911_43662 or NODE_6_length_177743_cov_364.781247_7740_9539 or NODE_6_length_177743_cov_364.781247_78807_80462 or NODE_6_length_177743_cov_364.781247_9547_11436 or NODE_6_length_177743_cov_364.781247_119611_120558 or NODE_7_length_161188_cov_341.758775_79332_77698) and NODE_2_length_407529_cov_358.911617_183809_180999.

ATP biosynthesis
- H2O + ATP -> H+ + ADP + Phosphate in the cytosol. ATP phosphohydrolase (protein-secreting) (EC 7.6.2.2, 3.6.3.44), encoded by (NODE_1_length_542186_cov_348.989008_109847_111376 or NODE_1_length_542186_cov_348.989008_492457_490946 or NODE_5_length_212698_cov_356.816241_1771_3120) and (NODE_1_length_542186_cov_348.989008_489968_488649 or NODE_1_length_542186_cov_348.989008_111453_112826) and NODE_1_length_542186_cov_348.989008_216262_217014 and (NODE_1_length_542186_cov_348.989008_58261_59385 or NODE_2_length_407529_cov_358.911617_289213_290937 or NODE_2_length_407529_cov_358.911617_291027_292712 or NODE_5_length_212698_cov_356.816241_20011_18896 or NODE_5_length_212698_cov_356.816241_179085_179843 or NODE_6_length_177743_cov_364.781247_43700_45442 or NODE_6_length_177743_cov_364.781247_41911_43662 or NODE_6_length_177743_cov_364.781247_7740_9539 or NODE_6_length_177743_cov_364.781247_78807_80462 or NODE_6_length_177743_cov_364.781247_9547_11436 or NODE_6_length_177743_cov_364.781247_119611_120558 or NODE_7_length_161188_cov_341.758775_79332_77698) and NODE_2_length_407529_cov_358.911617_183809_180999.

arsenate detoxification II
- H2O + ATP -> H+ + ADP + Phosphate in the cytosol. ATP phosphohydrolase (protein-secreting) (EC 7.6.2.2, 3.6.3.44), encoded by (NODE_1_length_542186_cov_348.989008_109847_111376 or NODE_1_length_542186_cov_348.989008_492457_490946 or NODE_5_length_212698_cov_356.816241_1771_3120) and (NODE_1_length_542186_cov_348.989008_489968_488649 or NODE_1_length_542186_cov_348.989008_111453_112826) and NODE_1_length_542186_cov_348.989008_216262_217014 and (NODE_1_length_542186_cov_348.989008_58261_59385 or NODE_2_length_407529_cov_358.911617_289213_290937 or NODE_2_length_407529_cov_358.911617_291027_292712 or NODE_5_length_212698_cov_356.816241_20011_18896 or NODE_5_length_212698_cov_356.816241_179085_179843 or NODE_6_length_177743_cov_364.781247_43700_45442 or NODE_6_length_177743_cov_364.781247_41911_43662 or NODE_6_length_177743_cov_364.781247_7740_9539 or NODE_6_length_177743_cov_364.781247_78807_80462 or NODE_6_length_177743_cov_364.781247_9547_11436 or NODE_6_length_177743_cov_364.781247_119611_120558 or NODE_7_length_161188_cov_341.758775_79332_77698) and NODE_2_length_407529_cov_358.911617_183809_180999.
- H2O [cytosol] + ATP [cytosol] + fe3 [extracellular space] -> H+ [cytosol] + ADP [cytosol] + Phosphate [cytosol] + fe3 [cytosol]. ATP phosphohydrolase (ferric-ion-transporting) (EC 3.6.3.30, 7.2.2.e), encoded by NODE_1_length_542186_cov_348.989008_58261_59385 or NODE_5_length_212698_cov_356.816241_20011_18902 or NODE_1_length_542186_cov_348.989008_175406_176683.

molybdenum cofactor biosynthesis
- H2O + ATP -> H+ + ADP + Phosphate in the cytosol. ATP phosphohydrolase (protein-secreting) (EC 7.6.2.2, 3.6.3.44), encoded by (NODE_1_length_542186_cov_348.989008_109847_111376 or NODE_1_length_542186_cov_348.989008_492457_490946 or NODE_5_length_212698_cov_356.816241_1771_3120) and (NODE_1_length_542186_cov_348.989008_489968_488649 or NODE_1_length_542186_cov_348.989008_111453_112826) and NODE_1_length_542186_cov_348.989008_216262_217014 and (NODE_1_length_542186_cov_348.989008_58261_59385 or NODE_2_length_407529_cov_358.911617_289213_290937 or NODE_2_length_407529_cov_358.911617_291027_292712 or NODE_5_length_212698_cov_356.816241_20011_18896 or NODE_5_length_212698_cov_356.816241_179085_179843 or NODE_6_length_177743_cov_364.781247_43700_45442 or NODE_6_length_177743_cov_364.781247_41911_43662 or NODE_6_length_177743_cov_364.781247_7740_9539 or NODE_6_length_177743_cov_364.781247_78807_80462 or NODE_6_length_177743_cov_364.781247_9547_11436 or NODE_6_length_177743_cov_364.781247_119611_120558 or NODE_7_length_161188_cov_341.758775_79332_77698) and NODE_2_length_407529_cov_358.911617_183809_180999.

PI-ABC-TRANS
- H2O + ATP -> H+ + ADP + Phosphate in the cytosol. ATP phosphohydrolase (protein-secreting) (EC 7.6.2.2, 3.6.3.44), encoded by (NODE_1_length_542186_cov_348.989008_109847_111376 or NODE_1_length_542186_cov_348.989008_492457_490946 or NODE_5_length_212698_cov_356.816241_1771_3120) and (NODE_1_length_542186_cov_348.989008_489968_488649 or NODE_1_length_542186_cov_348.989008_111453_112826) and NODE_1_length_542186_cov_348.989008_216262_217014 and (NODE_1_length_542186_cov_348.989008_58261_59385 or NODE_2_length_407529_cov_358.911617_289213_290937 or NODE_2_length_407529_cov_358.911617_291027_292712 or NODE_5_length_212698_cov_356.816241_20011_18896 or NODE_5_length_212698_cov_356.816241_179085_179843 or NODE_6_length_177743_cov_364.781247_43700_45442 or NODE_6_length_177743_cov_364.781247_41911_43662 or NODE_6_length_177743_cov_364.781247_7740_9539 or NODE_6_length_177743_cov_364.781247_78807_80462 or NODE_6_length_177743_cov_364.781247_9547_11436 or NODE_6_length_177743_cov_364.781247_119611_120558 or NODE_7_length_161188_cov_341.758775_79332_77698) and NODE_2_length_407529_cov_358.911617_183809_180999.
- H2O [cytosol] + ATP [cytosol] + Phosphate [extracellular space] -> H+ [cytosol] + ADP [cytosol] + 2 Phosphate [cytosol]. phosphate-transporting ATPase (EC 7.3.2.1, 3.6.3.27), encoded by (NODE_1_length_542186_cov_348.989008_216262_217014 and (NODE_2_length_407529_cov_358.911617_289213_290937 or NODE_2_length_407529_cov_358.911617_291027_292712 or NODE_6_length_177743_cov_364.781247_41911_43662 or NODE_6_length_177743_cov_364.781247_7740_9539 or NODE_6_length_177743_cov_364.781247_119611_120558 or NODE_6_length_177743_cov_364.781247_43700_45442 or NODE_6_length_177743_cov_364.781247_9547_11436 or NODE_6_length_177743_cov_364.781247_78807_80462 or NODE_7_length_161188_cov_341.758775_79332_77698)) or NODE_8_length_80376_cov_360.913262_2749_1754.

NA-F0F1ATPSYN
- H2O + ATP -> H+ + ADP + Phosphate in the cytosol. ATP phosphohydrolase (protein-secreting) (EC 7.6.2.2, 3.6.3.44), encoded by (NODE_1_length_542186_cov_348.989008_109847_111376 or NODE_1_length_542186_cov_348.989008_492457_490946 or NODE_5_length_212698_cov_356.816241_1771_3120) and (NODE_1_length_542186_cov_348.989008_489968_488649 or NODE_1_length_542186_cov_348.989008_111453_112826) and NODE_1_length_542186_cov_348.989008_216262_217014 and (NODE_1_length_542186_cov_348.989008_58261_59385 or NODE_2_length_407529_cov_358.911617_289213_290937 or NODE_2_length_407529_cov_358.911617_291027_292712 or NODE_5_length_212698_cov_356.816241_20011_18896 or NODE_5_length_212698_cov_356.816241_179085_179843 or NODE_6_length_177743_cov_364.781247_43700_45442 or NODE_6_length_177743_cov_364.781247_41911_43662 or NODE_6_length_177743_cov_364.781247_7740_9539 or NODE_6_length_177743_cov_364.781247_78807_80462 or NODE_6_length_177743_cov_364.781247_9547_11436 or NODE_6_length_177743_cov_364.781247_119611_120558 or NODE_7_length_161188_cov_341.758775_79332_77698) and NODE_2_length_407529_cov_358.911617_183809_180999.
- H+ [cytosol] + ADP [cytosol] + Phosphate [cytosol] + 4 Na+ [extracellular space] -> H2O [cytosol] + ATP [cytosol] + 4 Na+ [cytosol]. Na+ F1FO ATP synthase (EC 7.2.2.1, 3.6.3.15), encoded by NODE_1_length_542186_cov_348.989008_109634_111352 and NODE_1_length_542186_cov_348.989008_111453_112826 and NODE_5_length_212698_cov_356.816241_1771_3120.

L-glutamate biosynthesis IV
- NAD + 2 L-Glutamate <-> H+ + NADH + 2-Oxoglutarate + L-Glutamine in the cytosol. L-glutamate:NAD+ oxidoreductase (transaminating) (EC 1.4.1.14), encoded by NODE_1_length_542186_cov_348.989008_158300_159664.

NAD salvage pathway III (to nicotinamide riboside)
- H2O + NAD -> 2 H+ + AMP + Nicotinamide ribonucleotide in the cytosol. NAD+ phosphohydrolase (EC 3.6.1.23, 3.6.1.9, 3.6.1.19), encoded by NODE_11_length_57146_cov_369.013037_22673_23959.
- H2O + Deamido-NAD -> 2 H+ + AMP + Nicotinate ribonucleotide in the cytosol. Deamino-NAD+ nucleotidohydrolase (EC 3.6.1.23, 3.6.1.9, 3.6.1.19), encoded by NODE_11_length_57146_cov_369.013037_22673_23959.

polyphosphate metabolism
- ATP + PPi <-> ADP + Triphosphate in the cytosol. polyphosphate kinase (EC 2.7.4.1), encoded by NODE_4_length_220726_cov_371.739609_53419_51419.
- ATP + Phosphate -> ADP + PPi in the cytosol. polyphosphate kinase (EC 2.7.4.1), encoded by NODE_4_length_220726_cov_371.739609_53419_51419.

ethylene biosynthesis I (plants)
- H2O + ATP + L-Methionine -> H+ + Phosphate + PPi + S-Adenosyl-L-methionine in the cytosol. ATP:L-methionine S-adenosyltransferase (EC 2.5.1.6, 2.4.2.13), encoded by NODE_3_length_264418_cov_367.729160_63444_64541 or NODE_5_length_212698_cov_356.816241_100591_99401.
- H2O + ATP + Selenomethionine -> H+ + Phosphate + PPi + Se-Adenosylselenomethionine in the cytosol. ATP:L-selenomethione S-adenosyltransferase (EC 2.5.1.6, 2.4.2.13), encoded by NODE_3_length_264418_cov_367.729160_63444_64541 or NODE_5_length_212698_cov_356.816241_100591_99401.

L-methionine degradation I (to L-homocysteine)
- H2O + ATP + L-Methionine -> H+ + Phosphate + PPi + S-Adenosyl-L-methionine in the cytosol. ATP:L-methionine S-adenosyltransferase (EC 2.5.1.6, 2.4.2.13), encoded by NODE_3_length_264418_cov_367.729160_63444_64541 or NODE_5_length_212698_cov_356.816241_100591_99401.
- H2O + ATP + Selenomethionine -> H+ + Phosphate + PPi + Se-Adenosylselenomethionine in the cytosol. ATP:L-selenomethione S-adenosyltransferase (EC 2.5.1.6, 2.4.2.13), encoded by NODE_3_length_264418_cov_367.729160_63444_64541 or NODE_5_length_212698_cov_356.816241_100591_99401.

2'-deoxymugineic acid phytosiderophore biosynthesis
- H2O + ATP + L-Methionine -> H+ + Phosphate + PPi + S-Adenosyl-L-methionine in the cytosol. ATP:L-methionine S-adenosyltransferase (EC 2.5.1.6, 2.4.2.13), encoded by NODE_3_length_264418_cov_367.729160_63444_64541 or NODE_5_length_212698_cov_356.816241_100591_99401.
- H2O + ATP + Selenomethionine -> H+ + Phosphate + PPi + Se-Adenosylselenomethionine in the cytosol. ATP:L-selenomethione S-adenosyltransferase (EC 2.5.1.6, 2.4.2.13), encoded by NODE_3_length_264418_cov_367.729160_63444_64541 or NODE_5_length_212698_cov_356.816241_100591_99401.

S-adenosyl-L-methionine biosynthesis
- H2O + ATP + L-Methionine -> H+ + Phosphate + PPi + S-Adenosyl-L-methionine in the cytosol. ATP:L-methionine S-adenosyltransferase (EC 2.5.1.6, 2.4.2.13), encoded by NODE_3_length_264418_cov_367.729160_63444_64541 or NODE_5_length_212698_cov_356.816241_100591_99401.
- H2O + ATP + Selenomethionine -> H+ + Phosphate + PPi + Se-Adenosylselenomethionine in the cytosol. ATP:L-selenomethione S-adenosyltransferase (EC 2.5.1.6, 2.4.2.13), encoded by NODE_3_length_264418_cov_367.729160_63444_64541 or NODE_5_length_212698_cov_356.816241_100591_99401.

NAD biosynthesis from 2-amino-3-carboxymuconate semialdehyde
- ATP + NH3 + Deamido-NAD -> 2 H+ + NAD + AMP + PPi in the cytosol. deamido-NAD+:ammonia ligase (AMP-forming) (EC 6.3.5.1), encoded by NODE_6_length_177743_cov_364.781247_90873_92729.
- H2O + ATP + L-Glutamine + Deamido-NAD -> 2 H+ + NAD + L-Glutamate + AMP + PPi in the cytosol. Deamido-NAD+:L-glutamine amido-ligase (AMP-forming) (EC 6.3.5.1), encoded by NODE_6_length_177743_cov_364.781247_90873_92729.

NAD de novo biosynthesis I (from aspartate)
- ATP + NH3 + Deamido-NAD -> 2 H+ + NAD + AMP + PPi in the cytosol. deamido-NAD+:ammonia ligase (AMP-forming) (EC 6.3.5.1), encoded by NODE_6_length_177743_cov_364.781247_90873_92729.
- H2O + ATP + L-Glutamine + Deamido-NAD -> 2 H+ + NAD + L-Glutamate + AMP + PPi in the cytosol. Deamido-NAD+:L-glutamine amido-ligase (AMP-forming) (EC 6.3.5.1), encoded by NODE_6_length_177743_cov_364.781247_90873_92729.

L-carnitine degradation III
- NAD + L-Malate -> CO2 + Pyruvate + NADH in the cytosol. (S)-malate:NAD+ oxidoreductase (decarboxylating) (EC 1.1.1.38), encoded by NODE_1_length_542186_cov_348.989008_77289_78392.
- H+ + Oxaloacetate -> CO2 + Pyruvate in the cytosol. oxaloacetate carboxy-lyase (pyruvate-forming) (EC 4.1.1.112, 4.1.1.3, 7.2.4.2), encoded by (NODE_1_length_542186_cov_348.989008_399101_397722 and NODE_1_length_542186_cov_348.989008_400353_399229) or NODE_1_length_542186_cov_348.989008_77295_78383.

L-malate degradation II
- NAD + L-Malate -> CO2 + Pyruvate + NADH in the cytosol. (S)-malate:NAD+ oxidoreductase (decarboxylating) (EC 1.1.1.38), encoded by NODE_1_length_542186_cov_348.989008_77289_78392.
- H+ + Oxaloacetate -> CO2 + Pyruvate in the cytosol. oxaloacetate carboxy-lyase (pyruvate-forming) (EC 4.1.1.112, 4.1.1.3, 7.2.4.2), encoded by (NODE_1_length_542186_cov_348.989008_399101_397722 and NODE_1_length_542186_cov_348.989008_400353_399229) or NODE_1_length_542186_cov_348.989008_77295_78383.

C4 photosynthetic carbon assimilation cycle, NADP-ME type
- L-Malate + NADP -> CO2 + Pyruvate + NADPH in the cytosol. (S)-Malate:NADP+ oxidoreductase(oxaloacetate-decarboxylating) (EC 1.1.1.40), encoded by NODE_1_length_542186_cov_348.989008_77295_78383.
- H+ + Oxaloacetate -> CO2 + Pyruvate in the cytosol. oxaloacetate carboxy-lyase (pyruvate-forming) (EC 4.1.1.112, 4.1.1.3, 7.2.4.2), encoded by (NODE_1_length_542186_cov_348.989008_399101_397722 and NODE_1_length_542186_cov_348.989008_400353_399229) or NODE_1_length_542186_cov_348.989008_77295_78383.

hypoglycin biosynthesis
- L-Serine -> Pyruvate + NH3 in the cytosol. L-serine ammonia-lyase (EC 4.3.1.19, 4.2.1.16), encoded by NODE_7_length_161188_cov_341.758775_31068_32264.
- L-Threonine -> NH3 + 2-Oxobutyrate in the cytosol. L-threonine ammonia-lyase (2-oxobutanoate-forming) (EC 4.3.1.19, 4.2.1.16), encoded by NODE_7_length_161188_cov_341.758775_31068_32264.

L-threonine degradation V
- L-Serine -> Pyruvate + NH3 in the cytosol. L-serine ammonia-lyase (EC 4.3.1.19, 4.2.1.16), encoded by NODE_7_length_161188_cov_341.758775_31068_32264.
- L-Threonine -> NH3 + 2-Oxobutyrate in the cytosol. L-threonine ammonia-lyase (2-oxobutanoate-forming) (EC 4.3.1.19, 4.2.1.16), encoded by NODE_7_length_161188_cov_341.758775_31068_32264.

2-aminoethylphosphonate degradation I
- NAD + CoA + Acetaldehyde <-> H+ + NADH + Acetyl-CoA in the cytosol. acetaldehyde:NAD+ oxidoreductase (CoA-acetylating) (EC 1.2.1.10), encoded by NODE_5_length_212698_cov_356.816241_152244_150949.
- NAD + CoA + Butanal <-> H+ + NADH + Butyryl-CoA in the cytosol. butanal:NAD+ oxidoreductase (CoA-acylating) (EC 1.2.1.57), encoded by NODE_4_length_220726_cov_371.739609_109329_111899 or NODE_5_length_212698_cov_356.816241_152244_150949.

2-hydroxypenta-2,4-dienoate degradation
- NAD + CoA + Acetaldehyde <-> H+ + NADH + Acetyl-CoA in the cytosol. acetaldehyde:NAD+ oxidoreductase (CoA-acetylating) (EC 1.2.1.10), encoded by NODE_5_length_212698_cov_356.816241_152244_150949.
- NAD + CoA + Butanal <-> H+ + NADH + Butyryl-CoA in the cytosol. butanal:NAD+ oxidoreductase (CoA-acylating) (EC 1.2.1.57), encoded by NODE_4_length_220726_cov_371.739609_109329_111899 or NODE_5_length_212698_cov_356.816241_152244_150949.

triethylamine degradation
- NAD + CoA + Acetaldehyde <-> H+ + NADH + Acetyl-CoA in the cytosol. acetaldehyde:NAD+ oxidoreductase (CoA-acetylating) (EC 1.2.1.10), encoded by NODE_5_length_212698_cov_356.816241_152244_150949.
- NAD + CoA + Butanal <-> H+ + NADH + Butyryl-CoA in the cytosol. butanal:NAD+ oxidoreductase (CoA-acylating) (EC 1.2.1.57), encoded by NODE_4_length_220726_cov_371.739609_109329_111899 or NODE_5_length_212698_cov_356.816241_152244_150949.

2-deoxy-D-ribose degradation I
- NAD + CoA + Acetaldehyde <-> H+ + NADH + Acetyl-CoA in the cytosol. acetaldehyde:NAD+ oxidoreductase (CoA-acetylating) (EC 1.2.1.10), encoded by NODE_5_length_212698_cov_356.816241_152244_150949.
- NAD + CoA + Butanal <-> H+ + NADH + Butyryl-CoA in the cytosol. butanal:NAD+ oxidoreductase (CoA-acylating) (EC 1.2.1.57), encoded by NODE_4_length_220726_cov_371.739609_109329_111899 or NODE_5_length_212698_cov_356.816241_152244_150949.

sulfoacetaldehyde degradation IV
- NAD + CoA + Acetaldehyde <-> H+ + NADH + Acetyl-CoA in the cytosol. acetaldehyde:NAD+ oxidoreductase (CoA-acetylating) (EC 1.2.1.10), encoded by NODE_5_length_212698_cov_356.816241_152244_150949.
- NAD + CoA + Butanal <-> H+ + NADH + Butyryl-CoA in the cytosol. butanal:NAD+ oxidoreductase (CoA-acylating) (EC 1.2.1.57), encoded by NODE_4_length_220726_cov_371.739609_109329_111899 or NODE_5_length_212698_cov_356.816241_152244_150949.

methanogenesis from acetate
- Phosphate + Acetyl-CoA <-> CoA + Acetylphosphate in the cytosol. acetyl-CoA:phosphate acetyltransferase (EC 2.3.1.8), encoded by NODE_5_length_212698_cov_356.816241_160992_160030.
- ATP + Acetate <-> ADP + Acetylphosphate in the cytosol. ATP:acetate phosphotransferase (EC 2.7.2.15, 2.7.2.1), encoded by NODE_5_length_212698_cov_356.816241_159934_158741.

L-lysine fermentation to acetate and butanoate
- Phosphate + Acetyl-CoA <-> CoA + Acetylphosphate in the cytosol. acetyl-CoA:phosphate acetyltransferase (EC 2.3.1.8), encoded by NODE_5_length_212698_cov_356.816241_160992_160030.
- ATP + Acetate <-> ADP + Acetylphosphate in the cytosol. ATP:acetate phosphotransferase (EC 2.7.2.15, 2.7.2.1), encoded by NODE_5_length_212698_cov_356.816241_159934_158741.

gallate degradation III (anaerobic)
- Phosphate + Acetyl-CoA <-> CoA + Acetylphosphate in the cytosol. acetyl-CoA:phosphate acetyltransferase (EC 2.3.1.8), encoded by NODE_5_length_212698_cov_356.816241_160992_160030.
- ATP + Acetate <-> ADP + Acetylphosphate in the cytosol. ATP:acetate phosphotransferase (EC 2.7.2.15, 2.7.2.1), encoded by NODE_5_length_212698_cov_356.816241_159934_158741.

acetate and ATP formation from acetyl-CoA I
- Phosphate + Acetyl-CoA <-> CoA + Acetylphosphate in the cytosol. acetyl-CoA:phosphate acetyltransferase (EC 2.3.1.8), encoded by NODE_5_length_212698_cov_356.816241_160992_160030.
- ATP + Acetate <-> ADP + Acetylphosphate in the cytosol. ATP:acetate phosphotransferase (EC 2.7.2.15, 2.7.2.1), encoded by NODE_5_length_212698_cov_356.816241_159934_158741.

sulfoacetaldehyde degradation I
- Phosphate + Acetyl-CoA <-> CoA + Acetylphosphate in the cytosol. acetyl-CoA:phosphate acetyltransferase (EC 2.3.1.8), encoded by NODE_5_length_212698_cov_356.816241_160992_160030.
- Phosphate + Sulfoacetaldehyde -> Acetylphosphate + Sulfite in the cytosol. acetyl-phosphate:sulfite S-acetyltransferase (acyl-phosphate hydrolysing, 2-oxoethyl-forming) (EC 2.3.3.15, 4.4.1.12), encoded by NODE_5_length_212698_cov_356.816241_45342_46994.

pyruvate fermentation to acetate II
- Phosphate + Acetyl-CoA <-> CoA + Acetylphosphate in the cytosol. acetyl-CoA:phosphate acetyltransferase (EC 2.3.1.8), encoded by NODE_5_length_212698_cov_356.816241_160992_160030.
- ATP + Acetate <-> ADP + Acetylphosphate in the cytosol. ATP:acetate phosphotransferase (EC 2.7.2.15, 2.7.2.1), encoded by NODE_5_length_212698_cov_356.816241_159934_158741.

sulfolactate degradation II
- Phosphate + Acetyl-CoA <-> CoA + Acetylphosphate in the cytosol. acetyl-CoA:phosphate acetyltransferase (EC 2.3.1.8), encoded by NODE_5_length_212698_cov_356.816241_160992_160030.
- Phosphate + Sulfoacetaldehyde -> Acetylphosphate + Sulfite in the cytosol. acetyl-phosphate:sulfite S-acetyltransferase (acyl-phosphate hydrolysing, 2-oxoethyl-forming) (EC 2.3.3.15, 4.4.1.12), encoded by NODE_5_length_212698_cov_356.816241_45342_46994.

L-alanine degradation II (to D-lactate)
- H2O + NAD + L-Glutamate <-> H+ + NADH + 2-Oxoglutarate + NH3 in the cytosol. L-Glutamate:NAD+ oxidoreductase (deaminating) (EC 1.4.1.4), encoded by NODE_1_length_542186_cov_348.989008_158300_159664 and NODE_5_length_212698_cov_356.816241_122630_123946.

L-glutamate degradation I
- H2O + NAD + L-Glutamate <-> H+ + NADH + 2-Oxoglutarate + NH3 in the cytosol. L-Glutamate:NAD+ oxidoreductase (deaminating) (EC 1.4.1.4), encoded by NODE_1_length_542186_cov_348.989008_158300_159664 and NODE_5_length_212698_cov_356.816241_122630_123946.

L-glutamate biosynthesis II
- H2O + NAD + L-Glutamate <-> H+ + NADH + 2-Oxoglutarate + NH3 in the cytosol. L-Glutamate:NAD+ oxidoreductase (deaminating) (EC 1.4.1.4), encoded by NODE_1_length_542186_cov_348.989008_158300_159664 and NODE_5_length_212698_cov_356.816241_122630_123946.
- H2O + L-Glutamate + NADP <-> H+ + 2-Oxoglutarate + NH3 + NADPH in the cytosol. L-Glutamate:NADP+ oxidoreductase (deaminating) (EC 1.4.1.4), encoded by NODE_1_length_542186_cov_348.989008_158300_159664 and NODE_5_length_212698_cov_356.816241_122630_123946.

L-glutamate biosynthesis III
- H2O + NAD + L-Glutamate <-> H+ + NADH + 2-Oxoglutarate + NH3 in the cytosol. L-Glutamate:NAD+ oxidoreductase (deaminating) (EC 1.4.1.4), encoded by NODE_1_length_542186_cov_348.989008_158300_159664 and NODE_5_length_212698_cov_356.816241_122630_123946.
- H2O + L-Glutamate + NADP <-> H+ + 2-Oxoglutarate + NH3 + NADPH in the cytosol. L-Glutamate:NADP+ oxidoreductase (deaminating) (EC 1.4.1.4), encoded by NODE_1_length_542186_cov_348.989008_158300_159664 and NODE_5_length_212698_cov_356.816241_122630_123946.

L-glutamate degradation V (via hydroxyglutarate)
- H2O + NAD + L-Glutamate <-> H+ + NADH + 2-Oxoglutarate + NH3 in the cytosol. L-Glutamate:NAD+ oxidoreductase (deaminating) (EC 1.4.1.4), encoded by NODE_1_length_542186_cov_348.989008_158300_159664 and NODE_5_length_212698_cov_356.816241_122630_123946.